Organism: Bos taurus

## Reactions catalysed
PG(20:4(5Z,8Z,11Z,14Z)/22:5(7Z,10Z,13Z,16Z,19Z)) + CDP-DG(22:6(4Z,7Z,10Z,13Z,16Z,19Z)/22:6(4Z,7Z,10Z,13Z,16Z,19Z)) => CL(20:4(5Z,8Z,11Z,14Z)/22:5(7Z,10Z,13Z,16Z,19Z)/22:6(4Z,7Z,10Z,13Z,16Z,19Z)/22:6(4Z,7Z,10Z,13Z,16Z,19Z)) + Cytidine monophosphate
PG(20:4(5Z,8Z,11Z,14Z)/22:6(4Z,7Z,10Z,13Z,16Z,19Z)) + CDP-DG(20:4(5Z,8Z,11Z,14Z)/22:6(4Z,7Z,10Z,13Z,16Z,19Z)) => CL(20:4(5Z,8Z,11Z,14Z)/22:6(4Z,7Z,10Z,13Z,16Z,19Z)/20:4(5Z,8Z,11Z,14Z)/22:6(4Z,7Z,10Z,13Z,16Z,19Z)) + Cytidine monophosphate
PG(20:4(5Z,8Z,11Z,14Z)/22:6(4Z,7Z,10Z,13Z,16Z,19Z)) + CDP-DG(22:5(4Z,7Z,10Z,13Z,16Z)/20:4(5Z,8Z,11Z,14Z)) => CL(20:4(5Z,8Z,11Z,14Z)/22:6(4Z,7Z,10Z,13Z,16Z,19Z)/22:5(4Z,7Z,10Z,13Z,16Z)/20:4(5Z,8Z,11Z,14Z)) + Cytidine monophosphate
PG(20:4(5Z,8Z,11Z,14Z)/22:6(4Z,7Z,10Z,13Z,16Z,19Z)) + CDP-DG(22:5(4Z,7Z,10Z,13Z,16Z)/22:5(4Z,7Z,10Z,13Z,16Z)) => CL(20:4(5Z,8Z,11Z,14Z)/22:6(4Z,7Z,10Z,13Z,16Z,19Z)/22:5(4Z,7Z,10Z,13Z,16Z)/22:5(4Z,7Z,10Z,13Z,16Z)) + Cytidine monophosphate
PG(20:4(5Z,8Z,11Z,14Z)/22:6(4Z,7Z,10Z,13Z,16Z,19Z)) + CDP-DG(22:5(4Z,7Z,10Z,13Z,16Z)/22:5(7Z,10Z,13Z,16Z,19Z)) => CL(20:4(5Z,8Z,11Z,14Z)/22:6(4Z,7Z,10Z,13Z,16Z,19Z)/22:5(4Z,7Z,10Z,13Z,16Z)/22:5(7Z,10Z,13Z,16Z,19Z)) + Cytidine monophosphate
PG(20:4(5Z,8Z,11Z,14Z)/22:6(4Z,7Z,10Z,13Z,16Z,19Z)) + CDP-DG(22:5(4Z,7Z,10Z,13Z,16Z)/22:6(4Z,7Z,10Z,13Z,16Z,19Z)) => CL(20:4(5Z,8Z,11Z,14Z)/22:6(4Z,7Z,10Z,13Z,16Z,19Z)/22:5(4Z,7Z,10Z,13Z,16Z)/22:6(4Z,7Z,10Z,13Z,16Z,19Z)) + Cytidine monophosphate
PG(20:4(5Z,8Z,11Z,14Z)/22:6(4Z,7Z,10Z,13Z,16Z,19Z)) + CDP-DG(22:5(7Z,10Z,13Z,16Z,19Z)/20:4(5Z,8Z,11Z,14Z)) => CL(20:4(5Z,8Z,11Z,14Z)/22:6(4Z,7Z,10Z,13Z,16Z,19Z)/22:5(7Z,10Z,13Z,16Z,19Z)/20:4(5Z,8Z,11Z,14Z)) + Cytidine monophosphate
PG(20:4(5Z,8Z,11Z,14Z)/22:6(4Z,7Z,10Z,13Z,16Z,19Z)) + CDP-DG(22:5(7Z,10Z,13Z,16Z,19Z)/22:5(4Z,7Z,10Z,13Z,16Z)) => CL(20:4(5Z,8Z,11Z,14Z)/22:6(4Z,7Z,10Z,13Z,16Z,19Z)/22:5(7Z,10Z,13Z,16Z,19Z)/22:5(4Z,7Z,10Z,13Z,16Z)) + Cytidine monophosphate
PG(20:4(5Z,8Z,11Z,14Z)/22:6(4Z,7Z,10Z,13Z,16Z,19Z)) + CDP-DG(22:5(7Z,10Z,13Z,16Z,19Z)/22:5(7Z,10Z,13Z,16Z,19Z)) => CL(20:4(5Z,8Z,11Z,14Z)/22:6(4Z,7Z,10Z,13Z,16Z,19Z)/22:5(7Z,10Z,13Z,16Z,19Z)/22:5(7Z,10Z,13Z,16Z,19Z)) + Cytidine monophosphate
PG(20:4(5Z,8Z,11Z,14Z)/22:6(4Z,7Z,10Z,13Z,16Z,19Z)) + CDP-DG(22:5(7Z,10Z,13Z,16Z,19Z)/22:6(4Z,7Z,10Z,13Z,16Z,19Z)) => CL(20:4(5Z,8Z,11Z,14Z)/22:6(4Z,7Z,10Z,13Z,16Z,19Z)/22:5(7Z,10Z,13Z,16Z,19Z)/22:6(4Z,7Z,10Z,13Z,16Z,19Z)) + Cytidine monophosphate
PG(20:4(5Z,8Z,11Z,14Z)/22:6(4Z,7Z,10Z,13Z,16Z,19Z)) + CDP-DG(22:6(4Z,7Z,10Z,13Z,16Z,19Z)/16:0) => CL(20:4(5Z,8Z,11Z,14Z)/22:6(4Z,7Z,10Z,13Z,16Z,19Z)/22:6(4Z,7Z,10Z,13Z,16Z,19Z)/16:0) + Cytidine monophosphate
PG(20:4(5Z,8Z,11Z,14Z)/22:6(4Z,7Z,10Z,13Z,16Z,19Z)) + CDP-DG(22:6(4Z,7Z,10Z,13Z,16Z,19Z)/16:1(9Z)) => CL(20:4(5Z,8Z,11Z,14Z)/22:6(4Z,7Z,10Z,13Z,16Z,19Z)/22:6(4Z,7Z,10Z,13Z,16Z,19Z)/16:1(9Z)) + Cytidine monophosphate
PG(20:4(5Z,8Z,11Z,14Z)/22:6(4Z,7Z,10Z,13Z,16Z,19Z)) + CDP-DG(22:6(4Z,7Z,10Z,13Z,16Z,19Z)/18:0) => CL(20:4(5Z,8Z,11Z,14Z)/22:6(4Z,7Z,10Z,13Z,16Z,19Z)/22:6(4Z,7Z,10Z,13Z,16Z,19Z)/18:0) + Cytidine monophosphate
PG(20:4(5Z,8Z,11Z,14Z)/22:6(4Z,7Z,10Z,13Z,16Z,19Z)) + CDP-DG(22:6(4Z,7Z,10Z,13Z,16Z,19Z)/18:1(11Z)) => CL(20:4(5Z,8Z,11Z,14Z)/22:6(4Z,7Z,10Z,13Z,16Z,19Z)/22:6(4Z,7Z,10Z,13Z,16Z,19Z)/18:1(11Z)) + Cytidine monophosphate
PG(20:4(5Z,8Z,11Z,14Z)/22:6(4Z,7Z,10Z,13Z,16Z,19Z)) + CDP-DG(22:6(4Z,7Z,10Z,13Z,16Z,19Z)/18:1(9Z)) => CL(20:4(5Z,8Z,11Z,14Z)/22:6(4Z,7Z,10Z,13Z,16Z,19Z)/22:6(4Z,7Z,10Z,13Z,16Z,19Z)/18:1(9Z)) + Cytidine monophosphate
PG(20:4(5Z,8Z,11Z,14Z)/22:6(4Z,7Z,10Z,13Z,16Z,19Z)) + CDP-DG(22:6(4Z,7Z,10Z,13Z,16Z,19Z)/18:2(9Z,12Z)) => CL(20:4(5Z,8Z,11Z,14Z)/22:6(4Z,7Z,10Z,13Z,16Z,19Z)/22:6(4Z,7Z,10Z,13Z,16Z,19Z)/18:2(9Z,12Z)) + Cytidine monophosphate
PG(20:4(5Z,8Z,11Z,14Z)/22:6(4Z,7Z,10Z,13Z,16Z,19Z)) + CDP-DG(22:6(4Z,7Z,10Z,13Z,16Z,19Z)/20:4(5Z,8Z,11Z,14Z)) => CL(20:4(5Z,8Z,11Z,14Z)/22:6(4Z,7Z,10Z,13Z,16Z,19Z)/22:6(4Z,7Z,10Z,13Z,16Z,19Z)/20:4(5Z,8Z,11Z,14Z)) + Cytidine monophosphate
PG(20:4(5Z,8Z,11Z,14Z)/22:6(4Z,7Z,10Z,13Z,16Z,19Z)) + CDP-DG(22:6(4Z,7Z,10Z,13Z,16Z,19Z)/22:5(4Z,7Z,10Z,13Z,16Z)) => CL(20:4(5Z,8Z,11Z,14Z)/22:6(4Z,7Z,10Z,13Z,16Z,19Z)/22:6(4Z,7Z,10Z,13Z,16Z,19Z)/22:5(4Z,7Z,10Z,13Z,16Z)) + Cytidine monophosphate
PG(20:4(5Z,8Z,11Z,14Z)/22:6(4Z,7Z,10Z,13Z,16Z,19Z)) + CDP-DG(22:6(4Z,7Z,10Z,13Z,16Z,19Z)/22:5(7Z,10Z,13Z,16Z,19Z)) => CL(20:4(5Z,8Z,11Z,14Z)/22:6(4Z,7Z,10Z,13Z,16Z,19Z)/22:6(4Z,7Z,10Z,13Z,16Z,19Z)/22:5(7Z,10Z,13Z,16Z,19Z)) + Cytidine monophosphate
PG(20:4(5Z,8Z,11Z,14Z)/22:6(4Z,7Z,10Z,13Z,16Z,19Z)) + CDP-DG(22:6(4Z,7Z,10Z,13Z,16Z,19Z)/22:6(4Z,7Z,10Z,13Z,16Z,19Z)) => CL(20:4(5Z,8Z,11Z,14Z)/22:6(4Z,7Z,10Z,13Z,16Z,19Z)/22:6(4Z,7Z,10Z,13Z,16Z,19Z)/22:6(4Z,7Z,10Z,13Z,16Z,19Z)) + Cytidine monophosphate
PG(20:4(8Z,11Z,14Z,17Z)/18:2(9Z,12Z)) + CDP-DG(18:2(9Z,12Z)/18:2(9Z,12Z)) => CL(20:4(8Z,11Z,14Z,17Z)/18:2(9Z,12Z)/18:2(9Z,12Z)/18:2(9Z,12Z)) + Cytidine monophosphate
PG(20:4(8Z,11Z,14Z,17Z)/20:1(11Z)) + CDP-DG(18:2(9Z,12Z)/18:2(9Z,12Z)) => CL(20:4(8Z,11Z,14Z,17Z)/20:1(11Z)/18:2(9Z,12Z)/18:2(9Z,12Z)) + Cytidine monophosphate
PG(20:4(8Z,11Z,14Z,17Z)/20:2(11Z,14Z)) + CDP-DG(18:2(9Z,12Z)/18:2(9Z,12Z)) => CL(20:4(8Z,11Z,14Z,17Z)/20:2(11Z,14Z)/18:2(9Z,12Z)/18:2(9Z,12Z)) + Cytidine monophosphate
PG(20:4(8Z,11Z,14Z,17Z)/20:3(5Z,8Z,11Z)) + CDP-DG(18:2(9Z,12Z)/16:1(9Z)) => CL(20:4(8Z,11Z,14Z,17Z)/20:3(5Z,8Z,11Z)/18:2(9Z,12Z)/16:1(9Z)) + Cytidine monophosphate
PG(20:4(8Z,11Z,14Z,17Z)/20:3(5Z,8Z,11Z)) + CDP-DG(18:2(9Z,12Z)/18:2(9Z,12Z)) => CL(20:4(8Z,11Z,14Z,17Z)/20:3(5Z,8Z,11Z)/18:2(9Z,12Z)/18:2(9Z,12Z)) + Cytidine monophosphate
PG(20:4(8Z,11Z,14Z,17Z)/20:3(8Z,11Z,14Z)) + CDP-DG(18:2(9Z,12Z)/16:1(9Z)) => CL(20:4(8Z,11Z,14Z,17Z)/20:3(8Z,11Z,14Z)/18:2(9Z,12Z)/16:1(9Z)) + Cytidine monophosphate
PG(20:4(8Z,11Z,14Z,17Z)/20:3(8Z,11Z,14Z)) + CDP-DG(18:2(9Z,12Z)/18:2(9Z,12Z)) => CL(20:4(8Z,11Z,14Z,17Z)/20:3(8Z,11Z,14Z)/18:2(9Z,12Z)/18:2(9Z,12Z)) + Cytidine monophosphate
PG(20:4(8Z,11Z,14Z,17Z)/20:4(5Z,8Z,11Z,14Z)) + CDP-DG(18:2(9Z,12Z)/16:0) => CL(20:4(8Z,11Z,14Z,17Z)/20:4(5Z,8Z,11Z,14Z)/18:2(9Z,12Z)/16:0) + Cytidine monophosphate
PG(20:4(8Z,11Z,14Z,17Z)/20:4(8Z,11Z,14Z,17Z)) + CDP-DG(18:1(11Z)/18:1(11Z)) => CL(20:4(8Z,11Z,14Z,17Z)/20:4(8Z,11Z,14Z,17Z)/18:1(11Z)/18:1(11Z)) + Cytidine monophosphate
PG(20:4(8Z,11Z,14Z,17Z)/20:4(8Z,11Z,14Z,17Z)) + CDP-DG(18:1(9Z)/18:1(9Z)) => CL(20:4(8Z,11Z,14Z,17Z)/20:4(8Z,11Z,14Z,17Z)/18:1(9Z)/18:1(9Z)) + Cytidine monophosphate
PG(20:4(8Z,11Z,14Z,17Z)/20:4(8Z,11Z,14Z,17Z)) + CDP-DG(18:2(9Z,12Z)/16:0) => CL(20:4(8Z,11Z,14Z,17Z)/20:4(8Z,11Z,14Z,17Z)/18:2(9Z,12Z)/16:0) + Cytidine monophosphate
PG(22:5(4Z,7Z,10Z,13Z,16Z)/16:0) + CDP-DG(22:5(4Z,7Z,10Z,13Z,16Z)/16:0) => CL(22:5(4Z,7Z,10Z,13Z,16Z)/16:0/22:5(4Z,7Z,10Z,13Z,16Z)/16:0) + Cytidine monophosphate
PG(22:5(4Z,7Z,10Z,13Z,16Z)/16:0) + CDP-DG(22:5(4Z,7Z,10Z,13Z,16Z)/16:1(9Z)) => CL(22:5(4Z,7Z,10Z,13Z,16Z)/16:0/22:5(4Z,7Z,10Z,13Z,16Z)/16:1(9Z)) + Cytidine monophosphate
PG(22:5(4Z,7Z,10Z,13Z,16Z)/16:0) + CDP-DG(22:5(4Z,7Z,10Z,13Z,16Z)/18:0) => CL(22:5(4Z,7Z,10Z,13Z,16Z)/16:0/22:5(4Z,7Z,10Z,13Z,16Z)/18:0) + Cytidine monophosphate
PG(22:5(4Z,7Z,10Z,13Z,16Z)/16:0) + CDP-DG(22:5(4Z,7Z,10Z,13Z,16Z)/18:1(11Z)) => CL(22:5(4Z,7Z,10Z,13Z,16Z)/16:0/22:5(4Z,7Z,10Z,13Z,16Z)/18:1(11Z)) + Cytidine monophosphate
PG(22:5(4Z,7Z,10Z,13Z,16Z)/16:0) + CDP-DG(22:5(4Z,7Z,10Z,13Z,16Z)/18:1(9Z)) => CL(22:5(4Z,7Z,10Z,13Z,16Z)/16:0/22:5(4Z,7Z,10Z,13Z,16Z)/18:1(9Z)) + Cytidine monophosphate
PG(22:5(4Z,7Z,10Z,13Z,16Z)/16:0) + CDP-DG(22:5(4Z,7Z,10Z,13Z,16Z)/18:2(9Z,12Z)) => CL(22:5(4Z,7Z,10Z,13Z,16Z)/16:0/22:5(4Z,7Z,10Z,13Z,16Z)/18:2(9Z,12Z)) + Cytidine monophosphate
PG(22:5(4Z,7Z,10Z,13Z,16Z)/16:0) + CDP-DG(22:5(4Z,7Z,10Z,13Z,16Z)/20:4(5Z,8Z,11Z,14Z)) => CL(22:5(4Z,7Z,10Z,13Z,16Z)/16:0/22:5(4Z,7Z,10Z,13Z,16Z)/20:4(5Z,8Z,11Z,14Z)) + Cytidine monophosphate
PG(22:5(4Z,7Z,10Z,13Z,16Z)/16:0) + CDP-DG(22:5(4Z,7Z,10Z,13Z,16Z)/22:5(4Z,7Z,10Z,13Z,16Z)) => CL(22:5(4Z,7Z,10Z,13Z,16Z)/16:0/22:5(4Z,7Z,10Z,13Z,16Z)/22:5(4Z,7Z,10Z,13Z,16Z)) + Cytidine monophosphate
PG(22:5(4Z,7Z,10Z,13Z,16Z)/16:0) + CDP-DG(22:5(4Z,7Z,10Z,13Z,16Z)/22:5(7Z,10Z,13Z,16Z,19Z)) => CL(22:5(4Z,7Z,10Z,13Z,16Z)/16:0/22:5(4Z,7Z,10Z,13Z,16Z)/22:5(7Z,10Z,13Z,16Z,19Z)) + Cytidine monophosphate
PG(22:5(4Z,7Z,10Z,13Z,16Z)/16:0) + CDP-DG(22:5(4Z,7Z,10Z,13Z,16Z)/22:6(4Z,7Z,10Z,13Z,16Z,19Z)) => CL(22:5(4Z,7Z,10Z,13Z,16Z)/16:0/22:5(4Z,7Z,10Z,13Z,16Z)/22:6(4Z,7Z,10Z,13Z,16Z,19Z)) + Cytidine monophosphate
PG(22:5(4Z,7Z,10Z,13Z,16Z)/16:0) + CDP-DG(22:5(7Z,10Z,13Z,16Z,19Z)/16:0) => CL(22:5(4Z,7Z,10Z,13Z,16Z)/16:0/22:5(7Z,10Z,13Z,16Z,19Z)/16:0) + Cytidine monophosphate
PG(22:5(4Z,7Z,10Z,13Z,16Z)/16:0) + CDP-DG(22:5(7Z,10Z,13Z,16Z,19Z)/16:1(9Z)) => CL(22:5(4Z,7Z,10Z,13Z,16Z)/16:0/22:5(7Z,10Z,13Z,16Z,19Z)/16:1(9Z)) + Cytidine monophosphate
PG(22:5(4Z,7Z,10Z,13Z,16Z)/16:0) + CDP-DG(22:5(7Z,10Z,13Z,16Z,19Z)/18:0) => CL(22:5(4Z,7Z,10Z,13Z,16Z)/16:0/22:5(7Z,10Z,13Z,16Z,19Z)/18:0) + Cytidine monophosphate
PG(22:5(4Z,7Z,10Z,13Z,16Z)/16:0) + CDP-DG(22:5(7Z,10Z,13Z,16Z,19Z)/18:1(11Z)) => CL(22:5(4Z,7Z,10Z,13Z,16Z)/16:0/22:5(7Z,10Z,13Z,16Z,19Z)/18:1(11Z)) + Cytidine monophosphate
PG(22:5(4Z,7Z,10Z,13Z,16Z)/16:0) + CDP-DG(22:5(7Z,10Z,13Z,16Z,19Z)/18:1(9Z)) => CL(22:5(4Z,7Z,10Z,13Z,16Z)/16:0/22:5(7Z,10Z,13Z,16Z,19Z)/18:1(9Z)) + Cytidine monophosphate
PG(22:5(4Z,7Z,10Z,13Z,16Z)/16:0) + CDP-DG(22:5(7Z,10Z,13Z,16Z,19Z)/18:2(9Z,12Z)) => CL(22:5(4Z,7Z,10Z,13Z,16Z)/16:0/22:5(7Z,10Z,13Z,16Z,19Z)/18:2(9Z,12Z)) + Cytidine monophosphate
PG(22:5(4Z,7Z,10Z,13Z,16Z)/16:0) + CDP-DG(22:5(7Z,10Z,13Z,16Z,19Z)/20:4(5Z,8Z,11Z,14Z)) => CL(22:5(4Z,7Z,10Z,13Z,16Z)/16:0/22:5(7Z,10Z,13Z,16Z,19Z)/20:4(5Z,8Z,11Z,14Z)) + Cytidine monophosphate
PG(22:5(4Z,7Z,10Z,13Z,16Z)/16:0) + CDP-DG(22:5(7Z,10Z,13Z,16Z,19Z)/22:5(4Z,7Z,10Z,13Z,16Z)) => CL(22:5(4Z,7Z,10Z,13Z,16Z)/16:0/22:5(7Z,10Z,13Z,16Z,19Z)/22:5(4Z,7Z,10Z,13Z,16Z)) + Cytidine monophosphate
PG(22:5(4Z,7Z,10Z,13Z,16Z)/16:0) + CDP-DG(22:5(7Z,10Z,13Z,16Z,19Z)/22:5(7Z,10Z,13Z,16Z,19Z)) => CL(22:5(4Z,7Z,10Z,13Z,16Z)/16:0/22:5(7Z,10Z,13Z,16Z,19Z)/22:5(7Z,10Z,13Z,16Z,19Z)) + Cytidine monophosphate
PG(22:5(4Z,7Z,10Z,13Z,16Z)/16:0) + CDP-DG(22:5(7Z,10Z,13Z,16Z,19Z)/22:6(4Z,7Z,10Z,13Z,16Z,19Z)) => CL(22:5(4Z,7Z,10Z,13Z,16Z)/16:0/22:5(7Z,10Z,13Z,16Z,19Z)/22:6(4Z,7Z,10Z,13Z,16Z,19Z)) + Cytidine monophosphate
PG(22:5(4Z,7Z,10Z,13Z,16Z)/16:0) + CDP-DG(22:6(4Z,7Z,10Z,13Z,16Z,19Z)/16:0) => CL(22:5(4Z,7Z,10Z,13Z,16Z)/16:0/22:6(4Z,7Z,10Z,13Z,16Z,19Z)/16:0) + Cytidine monophosphate
PG(22:5(4Z,7Z,10Z,13Z,16Z)/16:0) + CDP-DG(22:6(4Z,7Z,10Z,13Z,16Z,19Z)/22:5(4Z,7Z,10Z,13Z,16Z)) => CL(22:5(4Z,7Z,10Z,13Z,16Z)/16:0/22:6(4Z,7Z,10Z,13Z,16Z,19Z)/22:5(4Z,7Z,10Z,13Z,16Z)) + Cytidine monophosphate
PG(22:5(4Z,7Z,10Z,13Z,16Z)/16:0) + CDP-DG(22:6(4Z,7Z,10Z,13Z,16Z,19Z)/22:5(7Z,10Z,13Z,16Z,19Z)) => CL(22:5(4Z,7Z,10Z,13Z,16Z)/16:0/22:6(4Z,7Z,10Z,13Z,16Z,19Z)/22:5(7Z,10Z,13Z,16Z,19Z)) + Cytidine monophosphate
PG(22:5(4Z,7Z,10Z,13Z,16Z)/16:0) + CDP-DG(22:6(4Z,7Z,10Z,13Z,16Z,19Z)/22:6(4Z,7Z,10Z,13Z,16Z,19Z)) => CL(22:5(4Z,7Z,10Z,13Z,16Z)/16:0/22:6(4Z,7Z,10Z,13Z,16Z,19Z)/22:6(4Z,7Z,10Z,13Z,16Z,19Z)) + Cytidine monophosphate
PG(22:5(4Z,7Z,10Z,13Z,16Z)/16:1(9Z)) + CDP-DG(22:5(4Z,7Z,10Z,13Z,16Z)/16:1(9Z)) => CL(22:5(4Z,7Z,10Z,13Z,16Z)/16:1(9Z)/22:5(4Z,7Z,10Z,13Z,16Z)/16:1(9Z)) + Cytidine monophosphate
PG(22:5(4Z,7Z,10Z,13Z,16Z)/16:1(9Z)) + CDP-DG(22:5(4Z,7Z,10Z,13Z,16Z)/18:1(11Z)) => CL(22:5(4Z,7Z,10Z,13Z,16Z)/16:1(9Z)/22:5(4Z,7Z,10Z,13Z,16Z)/18:1(11Z)) + Cytidine monophosphate
PG(22:5(4Z,7Z,10Z,13Z,16Z)/16:1(9Z)) + CDP-DG(22:5(4Z,7Z,10Z,13Z,16Z)/18:1(9Z)) => CL(22:5(4Z,7Z,10Z,13Z,16Z)/16:1(9Z)/22:5(4Z,7Z,10Z,13Z,16Z)/18:1(9Z)) + Cytidine monophosphate
PG(22:5(4Z,7Z,10Z,13Z,16Z)/16:1(9Z)) + CDP-DG(22:5(4Z,7Z,10Z,13Z,16Z)/18:2(9Z,12Z)) => CL(22:5(4Z,7Z,10Z,13Z,16Z)/16:1(9Z)/22:5(4Z,7Z,10Z,13Z,16Z)/18:2(9Z,12Z)) + Cytidine monophosphate
PG(22:5(4Z,7Z,10Z,13Z,16Z)/16:1(9Z)) + CDP-DG(22:5(4Z,7Z,10Z,13Z,16Z)/20:4(5Z,8Z,11Z,14Z)) => CL(22:5(4Z,7Z,10Z,13Z,16Z)/16:1(9Z)/22:5(4Z,7Z,10Z,13Z,16Z)/20:4(5Z,8Z,11Z,14Z)) + Cytidine monophosphate
PG(22:5(4Z,7Z,10Z,13Z,16Z)/16:1(9Z)) + CDP-DG(22:5(4Z,7Z,10Z,13Z,16Z)/22:5(4Z,7Z,10Z,13Z,16Z)) => CL(22:5(4Z,7Z,10Z,13Z,16Z)/16:1(9Z)/22:5(4Z,7Z,10Z,13Z,16Z)/22:5(4Z,7Z,10Z,13Z,16Z)) + Cytidine monophosphate
PG(22:5(4Z,7Z,10Z,13Z,16Z)/16:1(9Z)) + CDP-DG(22:5(4Z,7Z,10Z,13Z,16Z)/22:5(7Z,10Z,13Z,16Z,19Z)) => CL(22:5(4Z,7Z,10Z,13Z,16Z)/16:1(9Z)/22:5(4Z,7Z,10Z,13Z,16Z)/22:5(7Z,10Z,13Z,16Z,19Z)) + Cytidine monophosphate
PG(22:5(4Z,7Z,10Z,13Z,16Z)/16:1(9Z)) + CDP-DG(22:5(4Z,7Z,10Z,13Z,16Z)/22:6(4Z,7Z,10Z,13Z,16Z,19Z)) => CL(22:5(4Z,7Z,10Z,13Z,16Z)/16:1(9Z)/22:5(4Z,7Z,10Z,13Z,16Z)/22:6(4Z,7Z,10Z,13Z,16Z,19Z)) + Cytidine monophosphate
PG(22:5(4Z,7Z,10Z,13Z,16Z)/16:1(9Z)) + CDP-DG(22:5(7Z,10Z,13Z,16Z,19Z)/16:0) => CL(22:5(4Z,7Z,10Z,13Z,16Z)/16:1(9Z)/22:5(7Z,10Z,13Z,16Z,19Z)/16:0) + Cytidine monophosphate
PG(22:5(4Z,7Z,10Z,13Z,16Z)/16:1(9Z)) + CDP-DG(22:5(7Z,10Z,13Z,16Z,19Z)/16:1(9Z)) => CL(22:5(4Z,7Z,10Z,13Z,16Z)/16:1(9Z)/22:5(7Z,10Z,13Z,16Z,19Z)/16:1(9Z)) + Cytidine monophosphate
PG(22:5(4Z,7Z,10Z,13Z,16Z)/16:1(9Z)) + CDP-DG(22:5(7Z,10Z,13Z,16Z,19Z)/18:0) => CL(22:5(4Z,7Z,10Z,13Z,16Z)/16:1(9Z)/22:5(7Z,10Z,13Z,16Z,19Z)/18:0) + Cytidine monophosphate
PG(22:5(4Z,7Z,10Z,13Z,16Z)/16:1(9Z)) + CDP-DG(22:5(7Z,10Z,13Z,16Z,19Z)/18:1(11Z)) => CL(22:5(4Z,7Z,10Z,13Z,16Z)/16:1(9Z)/22:5(7Z,10Z,13Z,16Z,19Z)/18:1(11Z)) + Cytidine monophosphate
PG(22:5(4Z,7Z,10Z,13Z,16Z)/16:1(9Z)) + CDP-DG(22:5(7Z,10Z,13Z,16Z,19Z)/18:1(9Z)) => CL(22:5(4Z,7Z,10Z,13Z,16Z)/16:1(9Z)/22:5(7Z,10Z,13Z,16Z,19Z)/18:1(9Z)) + Cytidine monophosphate
PG(22:5(4Z,7Z,10Z,13Z,16Z)/16:1(9Z)) + CDP-DG(22:5(7Z,10Z,13Z,16Z,19Z)/18:2(9Z,12Z)) => CL(22:5(4Z,7Z,10Z,13Z,16Z)/16:1(9Z)/22:5(7Z,10Z,13Z,16Z,19Z)/18:2(9Z,12Z)) + Cytidine monophosphate
PG(22:5(4Z,7Z,10Z,13Z,16Z)/16:1(9Z)) + CDP-DG(22:5(7Z,10Z,13Z,16Z,19Z)/20:4(5Z,8Z,11Z,14Z)) => CL(22:5(4Z,7Z,10Z,13Z,16Z)/16:1(9Z)/22:5(7Z,10Z,13Z,16Z,19Z)/20:4(5Z,8Z,11Z,14Z)) + Cytidine monophosphate
PG(22:5(4Z,7Z,10Z,13Z,16Z)/16:1(9Z)) + CDP-DG(22:5(7Z,10Z,13Z,16Z,19Z)/22:5(4Z,7Z,10Z,13Z,16Z)) => CL(22:5(4Z,7Z,10Z,13Z,16Z)/16:1(9Z)/22:5(7Z,10Z,13Z,16Z,19Z)/22:5(4Z,7Z,10Z,13Z,16Z)) + Cytidine monophosphate
PG(22:5(4Z,7Z,10Z,13Z,16Z)/16:1(9Z)) + CDP-DG(22:5(7Z,10Z,13Z,16Z,19Z)/22:5(7Z,10Z,13Z,16Z,19Z)) => CL(22:5(4Z,7Z,10Z,13Z,16Z)/16:1(9Z)/22:5(7Z,10Z,13Z,16Z,19Z)/22:5(7Z,10Z,13Z,16Z,19Z)) + Cytidine monophosphate
PG(22:5(4Z,7Z,10Z,13Z,16Z)/16:1(9Z)) + CDP-DG(22:5(7Z,10Z,13Z,16Z,19Z)/22:6(4Z,7Z,10Z,13Z,16Z,19Z)) => CL(22:5(4Z,7Z,10Z,13Z,16Z)/16:1(9Z)/22:5(7Z,10Z,13Z,16Z,19Z)/22:6(4Z,7Z,10Z,13Z,16Z,19Z)) + Cytidine monophosphate
PG(22:5(4Z,7Z,10Z,13Z,16Z)/16:1(9Z)) + CDP-DG(22:6(4Z,7Z,10Z,13Z,16Z,19Z)/16:1(9Z)) => CL(22:5(4Z,7Z,10Z,13Z,16Z)/16:1(9Z)/22:6(4Z,7Z,10Z,13Z,16Z,19Z)/16:1(9Z)) + Cytidine monophosphate
PG(22:5(4Z,7Z,10Z,13Z,16Z)/16:1(9Z)) + CDP-DG(22:6(4Z,7Z,10Z,13Z,16Z,19Z)/22:5(4Z,7Z,10Z,13Z,16Z)) => CL(22:5(4Z,7Z,10Z,13Z,16Z)/16:1(9Z)/22:6(4Z,7Z,10Z,13Z,16Z,19Z)/22:5(4Z,7Z,10Z,13Z,16Z)) + Cytidine monophosphate
PG(22:5(4Z,7Z,10Z,13Z,16Z)/16:1(9Z)) + CDP-DG(22:6(4Z,7Z,10Z,13Z,16Z,19Z)/22:5(7Z,10Z,13Z,16Z,19Z)) => CL(22:5(4Z,7Z,10Z,13Z,16Z)/16:1(9Z)/22:6(4Z,7Z,10Z,13Z,16Z,19Z)/22:5(7Z,10Z,13Z,16Z,19Z)) + Cytidine monophosphate
PG(22:5(4Z,7Z,10Z,13Z,16Z)/16:1(9Z)) + CDP-DG(22:6(4Z,7Z,10Z,13Z,16Z,19Z)/22:6(4Z,7Z,10Z,13Z,16Z,19Z)) => CL(22:5(4Z,7Z,10Z,13Z,16Z)/16:1(9Z)/22:6(4Z,7Z,10Z,13Z,16Z,19Z)/22:6(4Z,7Z,10Z,13Z,16Z,19Z)) + Cytidine monophosphate
PG(22:5(4Z,7Z,10Z,13Z,16Z)/18:0) + CDP-DG(22:5(4Z,7Z,10Z,13Z,16Z)/16:1(9Z)) => CL(22:5(4Z,7Z,10Z,13Z,16Z)/18:0/22:5(4Z,7Z,10Z,13Z,16Z)/16:1(9Z)) + Cytidine monophosphate
PG(22:5(4Z,7Z,10Z,13Z,16Z)/18:0) + CDP-DG(22:5(4Z,7Z,10Z,13Z,16Z)/18:0) => CL(22:5(4Z,7Z,10Z,13Z,16Z)/18:0/22:5(4Z,7Z,10Z,13Z,16Z)/18:0) + Cytidine monophosphate
PG(22:5(4Z,7Z,10Z,13Z,16Z)/18:0) + CDP-DG(22:5(4Z,7Z,10Z,13Z,16Z)/18:1(11Z)) => CL(22:5(4Z,7Z,10Z,13Z,16Z)/18:0/22:5(4Z,7Z,10Z,13Z,16Z)/18:1(11Z)) + Cytidine monophosphate
PG(22:5(4Z,7Z,10Z,13Z,16Z)/18:0) + CDP-DG(22:5(4Z,7Z,10Z,13Z,16Z)/18:1(9Z)) => CL(22:5(4Z,7Z,10Z,13Z,16Z)/18:0/22:5(4Z,7Z,10Z,13Z,16Z)/18:1(9Z)) + Cytidine monophosphate
PG(22:5(4Z,7Z,10Z,13Z,16Z)/18:0) + CDP-DG(22:5(4Z,7Z,10Z,13Z,16Z)/18:2(9Z,12Z)) => CL(22:5(4Z,7Z,10Z,13Z,16Z)/18:0/22:5(4Z,7Z,10Z,13Z,16Z)/18:2(9Z,12Z)) + Cytidine monophosphate
PG(22:5(4Z,7Z,10Z,13Z,16Z)/18:0) + CDP-DG(22:5(4Z,7Z,10Z,13Z,16Z)/20:4(5Z,8Z,11Z,14Z)) => CL(22:5(4Z,7Z,10Z,13Z,16Z)/18:0/22:5(4Z,7Z,10Z,13Z,16Z)/20:4(5Z,8Z,11Z,14Z)) + Cytidine monophosphate
PG(22:5(4Z,7Z,10Z,13Z,16Z)/18:0) + CDP-DG(22:5(4Z,7Z,10Z,13Z,16Z)/22:5(4Z,7Z,10Z,13Z,16Z)) => CL(22:5(4Z,7Z,10Z,13Z,16Z)/18:0/22:5(4Z,7Z,10Z,13Z,16Z)/22:5(4Z,7Z,10Z,13Z,16Z)) + Cytidine monophosphate
PG(22:5(4Z,7Z,10Z,13Z,16Z)/18:0) + CDP-DG(22:5(4Z,7Z,10Z,13Z,16Z)/22:5(7Z,10Z,13Z,16Z,19Z)) => CL(22:5(4Z,7Z,10Z,13Z,16Z)/18:0/22:5(4Z,7Z,10Z,13Z,16Z)/22:5(7Z,10Z,13Z,16Z,19Z)) + Cytidine monophosphate
PG(22:5(4Z,7Z,10Z,13Z,16Z)/18:0) + CDP-DG(22:5(4Z,7Z,10Z,13Z,16Z)/22:6(4Z,7Z,10Z,13Z,16Z,19Z)) => CL(22:5(4Z,7Z,10Z,13Z,16Z)/18:0/22:5(4Z,7Z,10Z,13Z,16Z)/22:6(4Z,7Z,10Z,13Z,16Z,19Z)) + Cytidine monophosphate
PG(22:5(4Z,7Z,10Z,13Z,16Z)/18:0) + CDP-DG(22:5(7Z,10Z,13Z,16Z,19Z)/16:0) => CL(22:5(4Z,7Z,10Z,13Z,16Z)/18:0/22:5(7Z,10Z,13Z,16Z,19Z)/16:0) + Cytidine monophosphate
PG(22:5(4Z,7Z,10Z,13Z,16Z)/18:0) + CDP-DG(22:5(7Z,10Z,13Z,16Z,19Z)/16:1(9Z)) => CL(22:5(4Z,7Z,10Z,13Z,16Z)/18:0/22:5(7Z,10Z,13Z,16Z,19Z)/16:1(9Z)) + Cytidine monophosphate
PG(22:5(4Z,7Z,10Z,13Z,16Z)/18:0) + CDP-DG(22:5(7Z,10Z,13Z,16Z,19Z)/18:0) => CL(22:5(4Z,7Z,10Z,13Z,16Z)/18:0/22:5(7Z,10Z,13Z,16Z,19Z)/18:0) + Cytidine monophosphate
PG(22:5(4Z,7Z,10Z,13Z,16Z)/18:0) + CDP-DG(22:5(7Z,10Z,13Z,16Z,19Z)/18:1(11Z)) => CL(22:5(4Z,7Z,10Z,13Z,16Z)/18:0/22:5(7Z,10Z,13Z,16Z,19Z)/18:1(11Z)) + Cytidine monophosphate
PG(22:5(4Z,7Z,10Z,13Z,16Z)/18:0) + CDP-DG(22:5(7Z,10Z,13Z,16Z,19Z)/18:1(9Z)) => CL(22:5(4Z,7Z,10Z,13Z,16Z)/18:0/22:5(7Z,10Z,13Z,16Z,19Z)/18:1(9Z)) + Cytidine monophosphate
PG(22:5(4Z,7Z,10Z,13Z,16Z)/18:0) + CDP-DG(22:5(7Z,10Z,13Z,16Z,19Z)/18:2(9Z,12Z)) => CL(22:5(4Z,7Z,10Z,13Z,16Z)/18:0/22:5(7Z,10Z,13Z,16Z,19Z)/18:2(9Z,12Z)) + Cytidine monophosphate
PG(22:5(4Z,7Z,10Z,13Z,16Z)/18:0) + CDP-DG(22:5(7Z,10Z,13Z,16Z,19Z)/20:4(5Z,8Z,11Z,14Z)) => CL(22:5(4Z,7Z,10Z,13Z,16Z)/18:0/22:5(7Z,10Z,13Z,16Z,19Z)/20:4(5Z,8Z,11Z,14Z)) + Cytidine monophosphate
PG(22:5(4Z,7Z,10Z,13Z,16Z)/18:0) + CDP-DG(22:5(7Z,10Z,13Z,16Z,19Z)/22:5(4Z,7Z,10Z,13Z,16Z)) => CL(22:5(4Z,7Z,10Z,13Z,16Z)/18:0/22:5(7Z,10Z,13Z,16Z,19Z)/22:5(4Z,7Z,10Z,13Z,16Z)) + Cytidine monophosphate
PG(22:5(4Z,7Z,10Z,13Z,16Z)/18:0) + CDP-DG(22:5(7Z,10Z,13Z,16Z,19Z)/22:5(7Z,10Z,13Z,16Z,19Z)) => CL(22:5(4Z,7Z,10Z,13Z,16Z)/18:0/22:5(7Z,10Z,13Z,16Z,19Z)/22:5(7Z,10Z,13Z,16Z,19Z)) + Cytidine monophosphate
PG(22:5(4Z,7Z,10Z,13Z,16Z)/18:0) + CDP-DG(22:5(7Z,10Z,13Z,16Z,19Z)/22:6(4Z,7Z,10Z,13Z,16Z,19Z)) => CL(22:5(4Z,7Z,10Z,13Z,16Z)/18:0/22:5(7Z,10Z,13Z,16Z,19Z)/22:6(4Z,7Z,10Z,13Z,16Z,19Z)) + Cytidine monophosphate
PG(22:5(4Z,7Z,10Z,13Z,16Z)/18:0) + CDP-DG(22:6(4Z,7Z,10Z,13Z,16Z,19Z)/18:0) => CL(22:5(4Z,7Z,10Z,13Z,16Z)/18:0/22:6(4Z,7Z,10Z,13Z,16Z,19Z)/18:0) + Cytidine monophosphate
PG(22:5(4Z,7Z,10Z,13Z,16Z)/18:0) + CDP-DG(22:6(4Z,7Z,10Z,13Z,16Z,19Z)/22:5(4Z,7Z,10Z,13Z,16Z)) => CL(22:5(4Z,7Z,10Z,13Z,16Z)/18:0/22:6(4Z,7Z,10Z,13Z,16Z,19Z)/22:5(4Z,7Z,10Z,13Z,16Z)) + Cytidine monophosphate
PG(22:5(4Z,7Z,10Z,13Z,16Z)/18:0) + CDP-DG(22:6(4Z,7Z,10Z,13Z,16Z,19Z)/22:5(7Z,10Z,13Z,16Z,19Z)) => CL(22:5(4Z,7Z,10Z,13Z,16Z)/18:0/22:6(4Z,7Z,10Z,13Z,16Z,19Z)/22:5(7Z,10Z,13Z,16Z,19Z)) + Cytidine monophosphate
PG(22:5(4Z,7Z,10Z,13Z,16Z)/18:0) + CDP-DG(22:6(4Z,7Z,10Z,13Z,16Z,19Z)/22:6(4Z,7Z,10Z,13Z,16Z,19Z)) => CL(22:5(4Z,7Z,10Z,13Z,16Z)/18:0/22:6(4Z,7Z,10Z,13Z,16Z,19Z)/22:6(4Z,7Z,10Z,13Z,16Z,19Z)) + Cytidine monophosphate
PG(22:5(4Z,7Z,10Z,13Z,16Z)/18:1(11Z)) + CDP-DG(22:5(4Z,7Z,10Z,13Z,16Z)/18:1(11Z)) => CL(22:5(4Z,7Z,10Z,13Z,16Z)/18:1(11Z)/22:5(4Z,7Z,10Z,13Z,16Z)/18:1(11Z)) + Cytidine monophosphate
PG(22:5(4Z,7Z,10Z,13Z,16Z)/18:1(11Z)) + CDP-DG(22:5(4Z,7Z,10Z,13Z,16Z)/18:1(9Z)) => CL(22:5(4Z,7Z,10Z,13Z,16Z)/18:1(11Z)/22:5(4Z,7Z,10Z,13Z,16Z)/18:1(9Z)) + Cytidine monophosphate
PG(22:5(4Z,7Z,10Z,13Z,16Z)/18:1(11Z)) + CDP-DG(22:5(4Z,7Z,10Z,13Z,16Z)/18:2(9Z,12Z)) => CL(22:5(4Z,7Z,10Z,13Z,16Z)/18:1(11Z)/22:5(4Z,7Z,10Z,13Z,16Z)/18:2(9Z,12Z)) + Cytidine monophosphate
PG(22:5(4Z,7Z,10Z,13Z,16Z)/18:1(11Z)) + CDP-DG(22:5(4Z,7Z,10Z,13Z,16Z)/20:4(5Z,8Z,11Z,14Z)) => CL(22:5(4Z,7Z,10Z,13Z,16Z)/18:1(11Z)/22:5(4Z,7Z,10Z,13Z,16Z)/20:4(5Z,8Z,11Z,14Z)) + Cytidine monophosphate
PG(22:5(4Z,7Z,10Z,13Z,16Z)/18:1(11Z)) + CDP-DG(22:5(4Z,7Z,10Z,13Z,16Z)/22:5(4Z,7Z,10Z,13Z,16Z)) => CL(22:5(4Z,7Z,10Z,13Z,16Z)/18:1(11Z)/22:5(4Z,7Z,10Z,13Z,16Z)/22:5(4Z,7Z,10Z,13Z,16Z)) + Cytidine monophosphate
PG(22:5(4Z,7Z,10Z,13Z,16Z)/18:1(11Z)) + CDP-DG(22:5(4Z,7Z,10Z,13Z,16Z)/22:5(7Z,10Z,13Z,16Z,19Z)) => CL(22:5(4Z,7Z,10Z,13Z,16Z)/18:1(11Z)/22:5(4Z,7Z,10Z,13Z,16Z)/22:5(7Z,10Z,13Z,16Z,19Z)) + Cytidine monophosphate
PG(22:5(4Z,7Z,10Z,13Z,16Z)/18:1(11Z)) + CDP-DG(22:5(4Z,7Z,10Z,13Z,16Z)/22:6(4Z,7Z,10Z,13Z,16Z,19Z)) => CL(22:5(4Z,7Z,10Z,13Z,16Z)/18:1(11Z)/22:5(4Z,7Z,10Z,13Z,16Z)/22:6(4Z,7Z,10Z,13Z,16Z,19Z)) + Cytidine monophosphate
PG(22:5(4Z,7Z,10Z,13Z,16Z)/18:1(11Z)) + CDP-DG(22:5(7Z,10Z,13Z,16Z,19Z)/16:0) => CL(22:5(4Z,7Z,10Z,13Z,16Z)/18:1(11Z)/22:5(7Z,10Z,13Z,16Z,19Z)/16:0) + Cytidine monophosphate
PG(22:5(4Z,7Z,10Z,13Z,16Z)/18:1(11Z)) + CDP-DG(22:5(7Z,10Z,13Z,16Z,19Z)/16:1(9Z)) => CL(22:5(4Z,7Z,10Z,13Z,16Z)/18:1(11Z)/22:5(7Z,10Z,13Z,16Z,19Z)/16:1(9Z)) + Cytidine monophosphate
PG(22:5(4Z,7Z,10Z,13Z,16Z)/18:1(11Z)) + CDP-DG(22:5(7Z,10Z,13Z,16Z,19Z)/18:0) => CL(22:5(4Z,7Z,10Z,13Z,16Z)/18:1(11Z)/22:5(7Z,10Z,13Z,16Z,19Z)/18:0) + Cytidine monophosphate
PG(22:5(4Z,7Z,10Z,13Z,16Z)/18:1(11Z)) + CDP-DG(22:5(7Z,10Z,13Z,16Z,19Z)/18:1(11Z)) => CL(22:5(4Z,7Z,10Z,13Z,16Z)/18:1(11Z)/22:5(7Z,10Z,13Z,16Z,19Z)/18:1(11Z)) + Cytidine monophosphate
PG(22:5(4Z,7Z,10Z,13Z,16Z)/18:1(11Z)) + CDP-DG(22:5(7Z,10Z,13Z,16Z,19Z)/18:1(9Z)) => CL(22:5(4Z,7Z,10Z,13Z,16Z)/18:1(11Z)/22:5(7Z,10Z,13Z,16Z,19Z)/18:1(9Z)) + Cytidine monophosphate
PG(22:5(4Z,7Z,10Z,13Z,16Z)/18:1(11Z)) + CDP-DG(22:5(7Z,10Z,13Z,16Z,19Z)/18:2(9Z,12Z)) => CL(22:5(4Z,7Z,10Z,13Z,16Z)/18:1(11Z)/22:5(7Z,10Z,13Z,16Z,19Z)/18:2(9Z,12Z)) + Cytidine monophosphate
PG(22:5(4Z,7Z,10Z,13Z,16Z)/18:1(11Z)) + CDP-DG(22:5(7Z,10Z,13Z,16Z,19Z)/20:4(5Z,8Z,11Z,14Z)) => CL(22:5(4Z,7Z,10Z,13Z,16Z)/18:1(11Z)/22:5(7Z,10Z,13Z,16Z,19Z)/20:4(5Z,8Z,11Z,14Z)) + Cytidine monophosphate
PG(22:5(4Z,7Z,10Z,13Z,16Z)/18:1(11Z)) + CDP-DG(22:5(7Z,10Z,13Z,16Z,19Z)/22:5(4Z,7Z,10Z,13Z,16Z)) => CL(22:5(4Z,7Z,10Z,13Z,16Z)/18:1(11Z)/22:5(7Z,10Z,13Z,16Z,19Z)/22:5(4Z,7Z,10Z,13Z,16Z)) + Cytidine monophosphate
PG(22:5(4Z,7Z,10Z,13Z,16Z)/18:1(11Z)) + CDP-DG(22:5(7Z,10Z,13Z,16Z,19Z)/22:5(7Z,10Z,13Z,16Z,19Z)) => CL(22:5(4Z,7Z,10Z,13Z,16Z)/18:1(11Z)/22:5(7Z,10Z,13Z,16Z,19Z)/22:5(7Z,10Z,13Z,16Z,19Z)) + Cytidine monophosphate
PG(22:5(4Z,7Z,10Z,13Z,16Z)/18:1(11Z)) + CDP-DG(22:5(7Z,10Z,13Z,16Z,19Z)/22:6(4Z,7Z,10Z,13Z,16Z,19Z)) => CL(22:5(4Z,7Z,10Z,13Z,16Z)/18:1(11Z)/22:5(7Z,10Z,13Z,16Z,19Z)/22:6(4Z,7Z,10Z,13Z,16Z,19Z)) + Cytidine monophosphate
PG(22:5(4Z,7Z,10Z,13Z,16Z)/18:1(11Z)) + CDP-DG(22:6(4Z,7Z,10Z,13Z,16Z,19Z)/18:1(11Z)) => CL(22:5(4Z,7Z,10Z,13Z,16Z)/18:1(11Z)/22:6(4Z,7Z,10Z,13Z,16Z,19Z)/18:1(11Z)) + Cytidine monophosphate
PG(22:5(4Z,7Z,10Z,13Z,16Z)/18:1(11Z)) + CDP-DG(22:6(4Z,7Z,10Z,13Z,16Z,19Z)/18:1(9Z)) => CL(22:5(4Z,7Z,10Z,13Z,16Z)/18:1(11Z)/22:6(4Z,7Z,10Z,13Z,16Z,19Z)/18:1(9Z)) + Cytidine monophosphate
PG(22:5(4Z,7Z,10Z,13Z,16Z)/18:1(11Z)) + CDP-DG(22:6(4Z,7Z,10Z,13Z,16Z,19Z)/22:5(4Z,7Z,10Z,13Z,16Z)) => CL(22:5(4Z,7Z,10Z,13Z,16Z)/18:1(11Z)/22:6(4Z,7Z,10Z,13Z,16Z,19Z)/22:5(4Z,7Z,10Z,13Z,16Z)) + Cytidine monophosphate
PG(22:5(4Z,7Z,10Z,13Z,16Z)/18:1(11Z)) + CDP-DG(22:6(4Z,7Z,10Z,13Z,16Z,19Z)/22:5(7Z,10Z,13Z,16Z,19Z)) => CL(22:5(4Z,7Z,10Z,13Z,16Z)/18:1(11Z)/22:6(4Z,7Z,10Z,13Z,16Z,19Z)/22:5(7Z,10Z,13Z,16Z,19Z)) + Cytidine monophosphate

Enzyme or complex: Cardiolipin synthase (CRLS1 protein, CRLS1, UniProt A5PJS7) (part 20 of 23)